Histidine metabolism in Salmonella enterica subsp. enterica serovar Typhimurium str. 798
Subsystem of Path2Models BMID000000141244, a genome-scale metabolic model of Salmonella enterica subsp. enterica serovar Typhimurium str. 798. It holds 19 reactions and 24 genes.
The model assigns no subsystems; reactions are grouped by the KEGG pathway of their KEGG reaction, so a group may be only a fragment of its pathway. Arrows are two-way because the pipeline did not curate directions.

reaction | equation | compartment | EC | gene rule | PMID
MNXR55662_i: 4-imidazolone-5-propanoate amidohydrolase | H(+) + H2O + 4-Imidazolone-5-propanoate <-> H(+) + N-formimidoyl-L-glutamate(1-) | intracellular | 3.5.2.7 | UMN798_0854 or MetaCyc_GH9O_2729_MONOMER | -
MNXR33152_i: N-Formimino-L-glutamate formiminohydrolase | H2O + N-formimidoyl-L-glutamate(1-) <-> formamide + L-glutamate | intracellular | 3.5.3.8 | UMN798_0855 or MetaCyc_GH9O_2728_MONOMER | -
MNXR31722_i: 5-Amino-2-oxopentanoate:2-oxoglutarate aminotransferase | 3-(imidazol-4-yl)-2-oxopropyl phosphate(2-) + L-glutamate <-> L-histidinol phosphate(1-) + 2-oxoglutarate | intracellular | 2.6.1.9 | UMN798_2240 or MetaCyc_GH9O_958_MONOMER | -
MNXR14553_i: R00270 | H(+) + H2O + 4-oxoglutaramate <-> H(+) + NH4(+) + 2-oxoglutarate | intracellular | - | - | -
MNXR2963_i: L-histidine ammonia-lyase (urocanate-forming) | NH4(+) + trans-urocanate <-> L-histidine zwitterion | intracellular | 4.3.1.3 | UMN798_0858 or MetaCyc_GH9O_2725_MONOMER | -
MNXR59227_i: L-histidinal:NAD+ oxidoreductase | H2O + L-histidinal + NAD(+) <-> 2 H(+) + NADH(2-) + L-histidine zwitterion | intracellular | 1.1.1.23 | UMN798_2239 or MetaCyc_GH9O_959_MONOMER | -
MNXR58251_i: L-Histidinol:NAD+ oxidoreductase | H(+) + NADH(2-) + L-histidinal <-> L-histidinol(1+) + NAD(+) | intracellular | 1.1.1.23 | UMN798_2239 or MetaCyc_GH9O_959_MONOMER | -
MNXR2969_i: L-Histidinol-phosphate phosphohydrolase | L-histidinol(1+) + phosphate <-> L-histidinol phosphate(1-) + H2O | intracellular | 3.1.3.15 | UMN798_2241 or MetaCyc_GH9O_957_MONOMER | -
MNXR2274_i: N-Formimino-L-glutamate iminohydrolase | H2O + N-formimidoyl-L-glutamate(1-) <-> N-formyl-L-glutamate(2-) + NH4(+) | intracellular | 3.5.3.13 | - | -
MNXR31971_i: N-Formyl-L-glutamate amidohydrolase | formate + L-glutamate <-> N-formyl-L-glutamate(2-) + H2O | intracellular | 3.5.1.68 | - | -
MNXR31741_i: R04558 | H(+) + D-erythro-1-(imidazol-4-yl)glycerol 3-phosphate(2-) + 5-amino-1-(5-phospho-D-ribosyl)imidazole-4-carboxamide(2-) + L-glutamate <-> 5-[(5-phospho-1-deoxy-D-ribulos-1-ylimino)methylamino]-1-(5-phospho-D-ribosyl)imidazole-4-carboxamide + L-glutamine zwitterion | intracellular | 2.4.2.-, 4.1.3.- | UMN798_2244 or UMN798_2242 or MetaCyc_GH9O_954_MONOMER or MetaCyc_GH9O_956_MONOMER | -
MNXR4439_i: N-(5'-Phospho-D-ribosylformimino)-5-amino-1- (5''-phospho-D-ribosyl)-4-imidazolecarboxamide ketol-isomerase | 1-(5-phospho-D-ribosyl)-5-[(5-phospho-D-ribosylamino)methylideneamino]imidazole-4-carboxamide(4-) <-> 5-[(5-phospho-1-deoxy-D-ribulos-1-ylimino)methylamino]-1-(5-phospho-D-ribosyl)imidazole-4-carboxamide | intracellular | 5.3.1.16 | UMN798_2243 or MetaCyc_GH9O_955_MONOMER | -
MNXR32839_i: 5-Formiminotetrahydrofolate:L-glutamate N-formiminotransferase | L-glutamate + 5-formimidoyltetrahydrofolate(2-) <-> N-formimidoyl-L-glutamate(1-) + (6S)-5,6,7,8-tetrahydrofolate | intracellular | 2.1.2.5, 4.3.1.4 | UMN798_0855 | -
MNXR56038_i: 4,5-Dihydro-4-oxo-5-imidazolepropanoate hydro-lyase | H(+) + 4-Imidazolone-5-propanoate <-> H(+) + H2O + trans-urocanate | intracellular | 4.2.1.49 | UMN798_0857 or MetaCyc_GH9O_2726_MONOMER | -
MNXR55088_i: 1-(5-phospho-D-ribosyl)-ATP:diphosphate phospho-alpha-D-ribosyl-transferase | ATP + 5-phosphoribosyl diphosphate <-> diphosphate(3-) + 1-(5-phospho-D-ribosyl)-ATP | intracellular | 2.4.2.17 | UMN798_2238 or MetaCyc_GH9O_960_MONOMER | -
MNXR4426_i: Phosphoribosyl-ATP pyrophosphohydrolase | H(+) + diphosphate(3-) + 1-(5-phosphoribosyl)-5'-AMP <-> 1-(5-phospho-D-ribosyl)-ATP + H2O | intracellular | 3.6.1.31 | UMN798_2245 or MetaCyc_GH9O_953_MONOMER | -
MNXR3090_i: D-erythro-1-(Imidazol-4-yl)glycerol 3-phosphate hydro-lyase | 3-(imidazol-4-yl)-2-oxopropyl phosphate(2-) + H2O <-> D-erythro-1-(imidazol-4-yl)glycerol 3-phosphate(2-) | intracellular | 4.2.1.19 | UMN798_2241 or MetaCyc_GH9O_957_MONOMER | -
MNXR4424_i: 1-(5-phospho-D-ribosyl)-AMP 1,6-hydrolase | 1-(5-phospho-D-ribosyl)-5-[(5-phospho-D-ribosylamino)methylideneamino]imidazole-4-carboxamide(4-) <-> 1-(5-phosphoribosyl)-5'-AMP + H2O | intracellular | 3.5.4.19 | UMN798_2245 or MetaCyc_GH9O_953_MONOMER | -
MNXR59621_i: R04282 | H(+) + H2O + 4-Imidazolone-5-propanoate <-> H(+) + formyl-isoglutamine | intracellular | - | - | -

Genes: UMN798_0855, MetaCyc_GH9O_2728_MONOMER, UMN798_0854, MetaCyc_GH9O_2729_MONOMER, UMN798_0857, MetaCyc_GH9O_2726_MONOMER, UMN798_0858, MetaCyc_GH9O_2725_MONOMER, UMN798_2238, MetaCyc_GH9O_960_MONOMER, UMN798_2239, MetaCyc_GH9O_959_MONOMER, UMN798_2241, MetaCyc_GH9O_957_MONOMER, UMN798_2240, MetaCyc_GH9O_958_MONOMER, UMN798_2243, MetaCyc_GH9O_955_MONOMER, UMN798_2245, MetaCyc_GH9O_953_MONOMER, UMN798_2244, UMN798_2242, MetaCyc_GH9O_954_MONOMER, MetaCyc_GH9O_956_MONOMER